A KEGG organism pathway
Organism: Campylobacter fetus subsp. fetus 82-40 (Prokaryotes > Bacteria > Campylobacterota > Campylobacter)
The steps and any description are KEGG's general ones. This genome's genes are matched to them by orthology.

[Reaction sequence 1]
1. Oxaloacetate => Phosphoenolpyruvate. ATP + Oxaloacetate <=> ADP + Phosphoenolpyruvate + CO2 (R00341, EC 4.1.1.49). Catalysed by phosphoenolpyruvate carboxykinase (ATP): pckA (CFF8240_1294).
2. Phosphoenolpyruvate <=> 2-Phospho-D-glycerate. 2-Phospho-D-glycerate <=> Phosphoenolpyruvate + H2O (R00658, EC 4.2.1.11). Catalysed by enolase 1/2/3: eno (CFF8240_0200).
3. 2-Phospho-D-glycerate <=> 3-Phospho-D-glycerate (R01518, EC 5.4.2.12). Catalysed by 2,3-bisphosphoglycerate-independent phosphoglycerate mutase: gpmI (CFF8240_1360).
4. 3-Phospho-D-glycerate <=> 3-Phospho-D-glyceroyl phosphate. ATP + 3-Phospho-D-glycerate <=> ADP + 3-Phospho-D-glyceroyl phosphate (R01512, EC 2.7.2.3). Catalysed by phosphoglycerate kinase: pgk (CFF8240_1428).
5. 3-Phospho-D-glyceroyl phosphate <=> D-Glyceraldehyde 3-phosphate. D-Glyceraldehyde 3-phosphate + Orthophosphate + NAD+ <=> 3-Phospho-D-glyceroyl phosphate + NADH + H+ (R01061, EC 1.2.1.12). Catalysed by glyceraldehyde 3-phosphate dehydrogenase (phosphorylating): gap (CFF8240_1429).
6. D-Glyceraldehyde 3-phosphate <=> Glycerone phosphate (R01015, EC 5.3.1.1). Catalysed by triosephosphate isomerase (TIM): tpiA (CFF8240_1427).
7. Glycerone phosphate + D-Glyceraldehyde 3-phosphate <=> D-Fructose 1,6-bisphosphate. D-Fructose 1,6-bisphosphate <=> Glycerone phosphate + D-Glyceraldehyde 3-phosphate (R01068, EC 4.1.2.13). Catalysed by fructose-bisphosphate aldolase, class II: fbaA (CFF8240_0515).
8. D-Fructose 1,6-bisphosphate => D-Fructose 6-phosphate. D-Fructose 1,6-bisphosphate + H2O <=> D-Fructose 6-phosphate + Orthophosphate (R00762, EC 3.1.3.11). Catalysed by fructose-1,6-bisphosphatase I: fbp (CFF8240_0794).

[Reaction sequence 2 (genes listed for only part of it)]
1. alpha-D-Glucose => alpha-D-Glucose 6-phosphate. Reaction R01786 or R02189 or R09085. No gene is listed for this step.
2. alpha-D-Glucose 6-phosphate <=> D-Fructose 6-phosphate (R13199, EC 5.3.1.9). Catalysed by glucose-6-phosphate isomerase: pgi (CFF8240_0079).
3. D-Fructose 6-phosphate => D-Fructose 1,6-bisphosphate. Reaction R00756 or R05805. No gene is listed for this step.
4. D-Fructose 1,6-bisphosphate <=> Glycerone phosphate + D-Glyceraldehyde 3-phosphate. Reaction R01068 (fbaA), as in step 7 of reaction sequence 1.
5. Glycerone phosphate <=> D-Glyceraldehyde 3-phosphate. Reaction R01015 (tpiA), as in step 6 of reaction sequence 1.
6. D-Glyceraldehyde 3-phosphate <=> 3-Phospho-D-glyceroyl phosphate. Reaction R01061 (gap), as in step 5 of reaction sequence 1.
7. 3-Phospho-D-glyceroyl phosphate <=> 3-Phospho-D-glycerate. Reaction R01512 (pgk), as in step 4 of reaction sequence 1.
8. 3-Phospho-D-glycerate <=> 2-Phospho-D-glycerate. Reaction R01518 (gpmI), as in step 3 of reaction sequence 1.
9. 2-Phospho-D-glycerate <=> Phosphoenolpyruvate. Reaction R00658 (eno), as in step 2 of reaction sequence 1.
10. Phosphoenolpyruvate => Pyruvate. ATP + Pyruvate <=> ADP + Phosphoenolpyruvate (R00200, EC 2.7.1.40). Catalysed by pyruvate kinase: pyk (CFF8240_0630).

[Further reactions]
* Pyruvate <=> Acetyl-CoA. 2 Reduced ferredoxin + Acetyl-CoA + CO2 + 2 H+ <=> 2 Oxidized ferredoxin + Pyruvate + CoA (R01196, EC 1.2.7.1, 1.2.7.11). Catalysed by 2-oxoglutarate/2-oxoacid ferredoxin oxidoreductase subunit alpha: CFF8240_0908; 2-oxoglutarate/2-oxoacid ferredoxin oxidoreductase subunit beta: CFF8240_0907; pyruvate-ferredoxin/flavodoxin oxidoreductase: nifJ (CFF8240_0392).
* alpha-D-Glucose 6-phosphate <=> beta-D-Glucose 6-phosphate (R02739, EC 5.3.1.9). Catalysed by glucose-6-phosphate isomerase: pgi.
* alpha-D-Glucose 6-phosphate <=> beta-D-Fructose 6-phosphate (R02740, EC 5.3.1.9). Catalysed by glucose-6-phosphate isomerase: pgi.
* D-Glucose 1-phosphate <=> alpha-D-Glucose 6-phosphate (R00959, EC 5.4.2.2). Catalysed by phosphomannomutase / phosphoglucomutase: CFF8240_0102.

Name of this pathway: Glycolysis / Gluconeogenesis - Campylobacter fetus subsp. fetus 82-40
KEGG pathway cff00010
Class: Metabolism > Carbohydrate metabolism

[Modules complete in this genome]
* Glycolysis, core module involving three-carbon compounds (M00002)
* Gluconeogenesis, oxaloacetate => fructose-6P (M00003)
* Pyruvate oxidation, pyruvate => acetyl-CoA (M00307)
